Cardiolipin Biosynthesis CL(16:0/22:6(4Z,7Z,10Z,13Z,16Z,19Z)/16:1(9Z)/22:5(4Z,7Z,10Z,13Z,16Z)) (SMP0208162)

Organism: Homo sapiens
Category: Metabolite Pathway / Metabolic

Summary:
Cardiolipin (CL) is an important component of the inner mitochondrial membrane where it constitutes about 20% of the total lipid composition. It is essential for the optimal function of numerous enzymes that are involved in mitochondrial energy metabolism (Wikipedia). Cardiolipin biosynthesis occurs mainly in the mitochondria, but there also exists an alternative synthesis route for CDP-diacylglycerol that takes place in the endoplasmic reticulum. This second route may supplement this pathway. All membrane-localized enzymes are coloured dark green in the image. First, dihydroxyacetone phosphate (or glycerone phosphate) from glycolysis is used by the cytosolic enzyme glycerol-3-phosphate dehydrogenase [NAD(+)] to synthesize sn-glycerol 3-phosphate. Second, the mitochondrial outer membrane enzyme glycerol-3-phosphate acyltransferase esterifies an acyl-group to the sn-1 position of sn-glycerol 3-phosphate to form 1-acyl-sn-glycerol 3-phosphate (lysophosphatidic acid or LPA). Third, the enzyme 1-acyl-sn-glycerol-3-phosphate acyltransferase converts LPA into phosphatidic acid (PA or 1,2-diacyl-sn-glycerol 3-phosphate) by esterifying an acyl-group to the sn-2 position of the glycerol backbone. PA is then transferred to the inner mitochondrial membrane to continue cardiolipin synthesis. Fourth, magnesium-dependent phosphatidate cytidylyltransferase catalyzes the conversion of PA into CDP-diacylglycerol. Fifth, CDP-diacylglycerol--glycerol-3-phosphate 3-phosphatidyltransferase synthesizes phosphatidylglycerophosphate (PGP). Sixth, phosphatidylglycerophosphatase and protein-tyrosine phosphatase dephosphorylates PGP to form phosphatidylglycerol (PG). Last, cardiolipin synthase catalyzes the synthesis of cardiolipin by transferring a phosphatidyl group from a second CDP-diacylglycerol to PG. It requires a divalent metal cation cofactor.

Reactions among these elements:
1. Dihydroxyacetone phosphate + NADH => Glycerol 3-phosphate + NAD; enzyme: Glycerol-3-phosphate dehydrogenase [NAD(+)], cytoplasmic (GPD1)
2. LysoPA(16:0/0:0) + Docosahexaenoyl-CoA => PA(16:0/22:6(4Z,7Z,10Z,13Z,16Z,19Z)) + Coenzyme A; enzyme: 1-Acyl-sn-glycerol-3-phosphate acyltransferase epsilon (AGPAT5)
3. Cytidine triphosphate + PA(16:0/22:6(4Z,7Z,10Z,13Z,16Z,19Z)) => Pyrophosphate + CDP-DG(16:0/22:6(4Z,7Z,10Z,13Z,16Z,19Z)); enzyme: Phosphatidate cytidylyltransferase 2 (CDS2)
4. CDP-DG(16:0/22:6(4Z,7Z,10Z,13Z,16Z,19Z)) + Glycerol 3-phosphate => PGP(16:0/22:6(4Z,7Z,10Z,13Z,16Z,19Z)) + Cytidine monophosphate; enzyme: CDP-diacylglycerol--glycerol-3-phosphate 3-phosphatidyltransferase, mitochondrial (PGS1)

Proteins:
Glycerol-3-phosphate dehydrogenase [NAD(+)], cytoplasmic (GPD1, P21695); 1-Acyl-sn-glycerol-3-phosphate acyltransferase epsilon (AGPAT5, Q9NUQ2); Phosphatidate cytidylyltransferase 2 (CDS2, O95674); CDP-diacylglycerol--glycerol-3-phosphate 3-phosphatidyltransferase, mitochondrial (PGS1, Q32NB8); Phosphatidylglycerophosphatase and protein-tyrosine phosphatase 1 (PTPMT1, Q8WUK0); Cardiolipin synthase (CRLS1, Q9UJA2); Glycerol-3-phosphate acyltransferase

Genes in the diagram:
GPAM

Metabolites:
CDP-DG(16:0/22:6(4Z,7Z,10Z,13Z,16Z,19Z)); CDP-DG(16:1(9Z)/22:5(4Z,7Z,10Z,13Z,16Z)); Coenzyme A; Cytidine monophosphate; Cytidine triphosphate; Dihydroxyacetone phosphate; Docosahexaenoyl-CoA; Glycerol 3-phosphate; Hydrogen Ion; LysoPA(16:0/0:0); NAD; NADH; PA(16:0/22:6(4Z,7Z,10Z,13Z,16Z,19Z)); PG(16:0/16:0); PGP(16:0/22:6(4Z,7Z,10Z,13Z,16Z,19Z)); Phosphate; Pyrophosphate; Water

References:
PMID 16678169, PMID 21173190, PMID 22409430, PMID 16460752, PMID 24549054, PMID 7772607, PMID 14702039, PMID 17974005